filtered-Reactions.tbl (DriesClose/Validation-PaRMMoSaHN): siroheme biosynthesis
Organism: an organism or community that the file does not name
3 reactions and 1 gene.

1. S-Adenosyl-L-methionine:uroporphyrin-III C-methyltransferase, EC 2.1.1.107
   2 S-Adenosyl-L-methionine + UroporphyrinogenIII <-> H+ + 2 S-Adenosyl-homocysteine + Precorrin 2  (cytosol)
   Genes: HFBJIN_07185

2. S-adenosyl-L-methionine:uroporphyrinogen-III C-methyltransferase, EC 2.1.1.107
   S-Adenosyl-L-methionine + UroporphyrinogenIII <-> H+ + S-Adenosyl-homocysteine + Precorrin 1  (cytosol)
   Genes: HFBJIN_07185

3. S-adenosyl-L-methionine:precorrin-1 C-methyltransferase, EC 2.1.1.107
   S-Adenosyl-L-methionine + Precorrin 1 <-> S-Adenosyl-homocysteine + Precorrin 2  (cytosol)
   Genes: HFBJIN_07185